Leptolyngbya_sp.O-77 (paromita98/RECONSTRUCTION-OF-GENOME-SCALE-METABOLIC-MODEL), a genome-scale metabolic model of an organism or community that the file does not name: subsystems with one or two reactions (part 3 of 5)

muropeptide degradation
1. L-cysteinylglycine dipeptidase (rxn00650_c0), EC 3.4.11.1, 3.4.1.1
   H2O + Cys-Gly => Glycine + L-Cysteine  (cytosol)
   Genes: NZ_AP017367_1_3427561_3429012

PWY3
1. L-cysteinylglycine dipeptidase (rxn00650_c0), EC 3.4.11.1, 3.4.1.1
   H2O + Cys-Gly => Glycine + L-Cysteine  (cytosol)
   Genes: NZ_AP017367_1_3427561_3429012
2. rxn12003 (rxn12003_c0), EC 3.4.11.1, 3.4.1.1
   H2O + R-S-Cysteinylglycine <=> H+ + Glycine + R-S-Alanine  (cytosol)
   Genes: NZ_AP017367_1_3427561_3429012

PWY-8359
1. L-cysteine hydrogen-sulfide-lyase (adding sulfite; L-cysteate-forming) (rxn00651_c0), EC 4.4.1.10
   Sulfite + L-Cysteine => H+ + H2S + L-Cysteate  (cytosol)
   Genes: NZ_AP017367_1_4477115_4478398

glycine biosynthesis I
1. 5,10-Methylenetetrahydrofolate:glycine hydroxymethyltransferase (rxn00692_c0), EC 2.1.2.1
   H2O + Glycine + 5-10-Methylenetetrahydrofolate <=> L-Serine + Tetrahydrofolate  (cytosol)
   Genes: NZ_AP017367_1_1341580_1342857
2. 5,10-methylenetetrahydromethanopterin:glycine hydroxymethyltransferase (rxn15964_c0), EC 2.1.2.1
   L-Serine + H4MPT => H2O + Glycine + 5,10-Methylenetetrahydromethanopterin  (cytosol)
   Genes: NZ_AP017367_1_1341580_1342857 Closed in the default model.

CDP-4-dehydro-3,6-dideoxy-D-glucose biosynthesis
1. CTP:alpha-D-glucose-1-phosphate cytidylyltransferase (rxn00702_c0), EC 2.7.7.33
   Glucose-1-phosphate + CTP <=> PPi + CDP-glucose  (cytosol)
   Genes: NZ_AP017367_1_1507378_1508148

pyrimidine nucleobases salvage I
1. UMP:diphosphate phospho-alpha-D-ribosyltransferase (rxn00711_c0), EC 2.4.2.9
   PRPP + Uracil => PPi + H+ + UMP  (cytosol)
   Genes: NZ_AP017367_1_4246978_4247598

anthranilate degradation III (anaerobic)
1. Anthranilate:CoA ligase (AMP-forming) (rxn00723_c0), EC 6.2.1.32
   ATP + CoA + Anthranilate => PPi + AMP + Anthranilyl-CoA  (cytosol)
   Genes: NZ_AP017367_1_2776776_2778719
2. N-Methylanthranilate:CoA ligase (AMP-forming) (rxn05125_c0), EC 6.2.1.32
   ATP + CoA + N-Methylanthranilate => PPi + AMP + N-Methylanthraniloyl-CoA  (cytosol)
   Genes: NZ_AP017367_1_2776776_2778719

anthranilate degradation II (aerobic)
1. Anthranilate:CoA ligase (AMP-forming) (rxn00723_c0), EC 6.2.1.32
   ATP + CoA + Anthranilate => PPi + AMP + Anthranilyl-CoA  (cytosol)
   Genes: NZ_AP017367_1_2776776_2778719
2. N-Methylanthranilate:CoA ligase (AMP-forming) (rxn05125_c0), EC 6.2.1.32
   ATP + CoA + N-Methylanthranilate => PPi + AMP + N-Methylanthraniloyl-CoA  (cytosol)
   Genes: NZ_AP017367_1_2776776_2778719

2-heptyl-3-hydroxy-4(1H)-quinolone biosynthesis
1. Anthranilate:CoA ligase (AMP-forming) (rxn00723_c0), EC 6.2.1.32
   ATP + CoA + Anthranilate => PPi + AMP + Anthranilyl-CoA  (cytosol)
   Genes: NZ_AP017367_1_2776776_2778719
2. N-Methylanthranilate:CoA ligase (AMP-forming) (rxn05125_c0), EC 6.2.1.32
   ATP + CoA + N-Methylanthranilate => PPi + AMP + N-Methylanthraniloyl-CoA  (cytosol)
   Genes: NZ_AP017367_1_2776776_2778719

aurachin RE biosynthesis
1. Anthranilate:CoA ligase (AMP-forming) (rxn00723_c0), EC 6.2.1.32
   ATP + CoA + Anthranilate => PPi + AMP + Anthranilyl-CoA  (cytosol)
   Genes: NZ_AP017367_1_2776776_2778719
2. N-Methylanthranilate:CoA ligase (AMP-forming) (rxn05125_c0), EC 6.2.1.32
   ATP + CoA + N-Methylanthranilate => PPi + AMP + N-Methylanthraniloyl-CoA  (cytosol)
   Genes: NZ_AP017367_1_2776776_2778719

aurachin A, B, C and D biosynthesis
1. Anthranilate:CoA ligase (AMP-forming) (rxn00723_c0), EC 6.2.1.32
   ATP + CoA + Anthranilate => PPi + AMP + Anthranilyl-CoA  (cytosol)
   Genes: NZ_AP017367_1_2776776_2778719
2. N-Methylanthranilate:CoA ligase (AMP-forming) (rxn05125_c0), EC 6.2.1.32
   ATP + CoA + N-Methylanthranilate => PPi + AMP + N-Methylanthraniloyl-CoA  (cytosol)
   Genes: NZ_AP017367_1_2776776_2778719

acridone alkaloid biosynthesis
1. chorismate pyruvate-lyase (amino-accepting; anthranilate-forming) (rxn00726_c0), EC 4.1.3.27
   NH3 + Chorismate => H2O + H+ + Pyruvate + Anthranilate  (cytosol)
   Genes: NZ_AP017367_1_3964487_3965068 and NZ_AP017367_1_4929096_4927561
2. Chorismate pyruvate-lyase (amino-accepting) (rxn00727_c0), EC 4.1.3.27
   L-Glutamine + Chorismate => H+ + Pyruvate + L-Glutamate + Anthranilate  (cytosol)
   Genes: NZ_AP017367_1_3964487_3965068 and NZ_AP017367_1_4929096_4927561

glycerol degradation II
1. ATP:glycerone phosphotransferase (rxn00744_c0), EC 2.7.1.29
   ATP + Glycerone => H+ + ADP + Glycerone-phosphate  (cytosol)

methylglyoxal degradation III
1. Glycerol:NAD+ oxidoreductase (rxn00763_c0), EC 1.1.1.1
   NAD + Glycerol <=> H+ + NADH + D-Glyceraldehyde  (cytosol)
   Genes: NZ_AP017367_1_4647411_4644808
2. Glycerol:NADP+ oxidoreductase (rxn00765_c0), EC 1.1.1.2
   NADP + Glycerol <=> H+ + NADPH + D-Glyceraldehyde  (cytosol)
   Genes: NZ_AP017367_1_4647411_4644808

L-arabinose degradation II
1. Glycerol:NAD+ oxidoreductase (rxn00763_c0), EC 1.1.1.1
   NAD + Glycerol <=> H+ + NADH + D-Glyceraldehyde  (cytosol)
   Genes: NZ_AP017367_1_4647411_4644808
2. Glycerol:NADP+ oxidoreductase (rxn00765_c0), EC 1.1.1.2
   NADP + Glycerol <=> H+ + NADPH + D-Glyceraldehyde  (cytosol)
   Genes: NZ_AP017367_1_4647411_4644808

D-galactose degradation IV
1. Glycerol:NAD+ oxidoreductase (rxn00763_c0), EC 1.1.1.1
   NAD + Glycerol <=> H+ + NADH + D-Glyceraldehyde  (cytosol)
   Genes: NZ_AP017367_1_4647411_4644808
2. Glycerol:NADP+ oxidoreductase (rxn00765_c0), EC 1.1.1.2
   NADP + Glycerol <=> H+ + NADPH + D-Glyceraldehyde  (cytosol)
   Genes: NZ_AP017367_1_4647411_4644808

PRPP biosynthesis
1. ATP:D-ribose-5-phosphate diphosphotransferase (rxn00770_c0), EC 2.7.6.1
   ATP + ribose-5-phosphate => H+ + AMP + PRPP  (cytosol)
   Genes: NZ_AP017367_1_1271190_1272179
2. ATP:D-ribose-5-phosphate diphosphotransferase (rxn15108_c0), EC 2.7.6.1
   ATP + alpha-D-Ribose 5-phosphate => H+ + AMP + PRPP  (cytosol)
   Genes: NZ_AP017367_1_1271190_1272179

galactitol degradation
1. ATP:D-tagatose-6-phosphate 1-phosphotransferase (rxn02314_c0), EC 2.7.1.11
   ATP + D-Tagatose 6-phosphate => H+ + ADP + D-Tagatose 1,6-biphosphate  (cytosol)
2. D-tagatose 1,6-bisphosphate D-glyceraldehyde-3-phosphate-lyase (glycerone-phosphate-forming) (rxn00787_c0), EC 4.1.2.40
   D-Tagatose 1,6-biphosphate <=> Glycerone-phosphate + Glyceraldehyde3-phosphate  (cytosol)
   Genes: NZ_AP017367_1_730409_731248

D-tagatose degradation
1. D-tagatose 1,6-bisphosphate D-glyceraldehyde-3-phosphate-lyase (glycerone-phosphate-forming) (rxn00787_c0), EC 4.1.2.40
   D-Tagatose 1,6-biphosphate <=> Glycerone-phosphate + Glyceraldehyde3-phosphate  (cytosol)
   Genes: NZ_AP017367_1_730409_731248

pyrimidine ribonucleosides salvage II
1. Uridine ribohydrolase (rxn00797_c0), EC 3.2.2.3
   H2O + Uridine <=> Uracil + D-Ribose  (cytosol)
   Genes: NZ_AP017367_1_3448828_3447047 or NZ_AP017367_1_5054707_5053136
2. Uridine ribohydrolase (rxn15118_c0), EC 3.2.2.3
   H2O + Uridine <=> Uracil + beta-D-Ribofuranose  (cytosol)
   Genes: NZ_AP017367_1_3448828_3447047 or NZ_AP017367_1_5054707_5053136

nitric oxide biosynthesis II (mammals)
1. L-Citrulline:L-aspartate ligase (AMP-forming) (rxn01434_c0), EC 6.3.4.5
   ATP + L-Aspartate + Citrulline => PPi + 2 H+ + AMP + L-Argininosuccinate  (cytosol)
   Genes: NZ_AP017367_1_1398239_1399429
2. 2-(Nomega-L-arginino)succinate arginine-lyase (fumarate-forming) (rxn00802_c0), EC 4.3.2.1
   L-Argininosuccinate <=> Fumarate + L-Arginine  (cytosol)
   Genes: NZ_AP017367_1_292109_293479

canavanine biosynthesis
1. L-Citrulline:L-aspartate ligase (AMP-forming) (rxn01434_c0), EC 6.3.4.5
   ATP + L-Aspartate + Citrulline => PPi + 2 H+ + AMP + L-Argininosuccinate  (cytosol)
   Genes: NZ_AP017367_1_1398239_1399429
2. 2-(Nomega-L-arginino)succinate arginine-lyase (fumarate-forming) (rxn00802_c0), EC 4.3.2.1
   L-Argininosuccinate <=> Fumarate + L-Arginine  (cytosol)
   Genes: NZ_AP017367_1_292109_293479

lactose degradation III
1. Lactose galactohydrolase (rxn00816_c0), EC 3.2.1.23
   H2O + LACT => D-Glucose + Galactose  (cytosol)
   Genes: NZ_AP017367_1_1322007_1323359
2. Lactose galactohydrolase (rxn15230_c0), EC 3.2.1.23
   H2O + LACT => Galactose + ALPHA-D-GLUCOSE  (cytosol)
   Genes: NZ_AP017367_1_1322007_1323359

pyruvate fermentation to butanol II (engineered)
1. butanal:NAD+ oxidoreductase (CoA-acylating) (rxn00869_c0), EC 1.2.1.57
   NAD + CoA + Butanal <=> H+ + NADH + Butyryl-CoA  (cytosol)
   Genes: NZ_AP017367_1_4647429_4644829
2. butanal:NADP+ oxidoreductase (CoA-acylating) (rxn00870_c0), EC 1.2.1.57
   NADP + CoA + Butanal <=> H+ + NADPH + Butyryl-CoA  (cytosol)
   Genes: NZ_AP017367_1_4647429_4644829

cannabinoid biosynthesis
1. Butanoate:CoA ligase (AMP-forming) (rxn00873_c0), EC 6.2.1.2, 6.2.1.3
   ATP + CoA + Butyrate => PPi + H+ + AMP + Butyryl-CoA  (cytosol)
   Genes: NZ_AP017367_1_2399742_2401505

4-oxopentanoate degradation
1. Butanoate:CoA ligase (AMP-forming) (rxn00873_c0), EC 6.2.1.2, 6.2.1.3
   ATP + CoA + Butyrate => PPi + H+ + AMP + Butyryl-CoA  (cytosol)
   Genes: NZ_AP017367_1_2399742_2401505

2-methyl-branched fatty acid beta-oxidation
1. Butanoate:CoA ligase (AMP-forming) (rxn00873_c0), EC 6.2.1.2, 6.2.1.3
   ATP + CoA + Butyrate => PPi + H+ + AMP + Butyryl-CoA  (cytosol)
   Genes: NZ_AP017367_1_2399742_2401505

valproate beta-oxidation
1. Butanoate:CoA ligase (AMP-forming) (rxn00873_c0), EC 6.2.1.2, 6.2.1.3
   ATP + CoA + Butyrate => PPi + H+ + AMP + Butyryl-CoA  (cytosol)
   Genes: NZ_AP017367_1_2399742_2401505

formate assimilation into 5,10-methylenetetrahydrofolate
1. 5,10-methylenetetrahydrofolate:NADP+ oxidoreductase (rxn00907_c0), EC 1.5.1.5
   NADP + 5-10-Methylenetetrahydrofolate <=> NADPH + 5-10-Methenyltetrahydrofolate  (cytosol)
   Genes: NZ_AP017367_1_1611713_1612558
2. 5,10-Methenyltetrahydrofolate 5-hydrolase(decyclizing) (rxn01211_c0), EC 3.5.4.9
   H2O + 5-10-Methenyltetrahydrofolate <=> H+ + 10-Formyltetrahydrofolate  (cytosol)
   Genes: NZ_AP017367_1_1611713_1612558

aldoxime degradation
1. Nicotinamide amidohydrolase (rxn00938_c0), EC 3.5.1.19
   H2O + Nicotinamide => NH3 + Niacin  (cytosol)
   Genes: NZ_AP017367_1_4906422_4904968

ceramide de novo biosynthesis
1. Palmitoyl-CoA:L-serine C-palmitoyltransferase (decarboxylating) (rxn00948_c0), EC 2.3.1.50
   H+ + L-Serine + Palmitoyl-CoA => CO2 + CoA + 3-Dehydrosphinganine  (cytosol)
   Genes: NZ_AP017367_1_2702679_2703722 or NZ_AP017367_1_4538537_4539604

sphingolipid biosynthesis (plants)
1. Palmitoyl-CoA:L-serine C-palmitoyltransferase (decarboxylating) (rxn00948_c0), EC 2.3.1.50
   H+ + L-Serine + Palmitoyl-CoA => CO2 + CoA + 3-Dehydrosphinganine  (cytosol)
   Genes: NZ_AP017367_1_2702679_2703722 or NZ_AP017367_1_4538537_4539604

sphingolipid biosynthesis (yeast)
1. Palmitoyl-CoA:L-serine C-palmitoyltransferase (decarboxylating) (rxn00948_c0), EC 2.3.1.50
   H+ + L-Serine + Palmitoyl-CoA => CO2 + CoA + 3-Dehydrosphinganine  (cytosol)
   Genes: NZ_AP017367_1_2702679_2703722 or NZ_AP017367_1_4538537_4539604

4-hydroxymandelate degradation
1. 4-hydroxybenzaldehyde:NAD+ oxidoreductase (rxn00957_c0), EC 1.2.1.28
   H2O + NAD + p-Hydroxybenzaldehyde <=> 2 H+ + NADH + 4-Hydroxybenzoate  (cytosol)
   Genes: NZ_AP017367_1_2937647_2939080 or NZ_AP017367_1_3377048_3378463 or NZ_AP017367_1_3406046_3404757 or NZ_AP017367_1_834829_833447
2. 3-hydroxybenzaldehyde:NAD+ oxidoreductase (rxn07482_c0), EC 1.2.1.28
   H2O + NAD + 3-Hydroxybenzaldehyde <=> 2 H+ + NADH + 3-Hydroxybenzoate  (cytosol)
   Genes: NZ_AP017367_1_2937647_2939080 or NZ_AP017367_1_3377048_3378463 or NZ_AP017367_1_3406046_3404757 or NZ_AP017367_1_834829_833447

4-hydroxybenzoate biosynthesis IV (plants)
1. 4-hydroxybenzaldehyde:NAD+ oxidoreductase (rxn00957_c0), EC 1.2.1.28
   H2O + NAD + p-Hydroxybenzaldehyde <=> 2 H+ + NADH + 4-Hydroxybenzoate  (cytosol)
   Genes: NZ_AP017367_1_2937647_2939080 or NZ_AP017367_1_3377048_3378463 or NZ_AP017367_1_3406046_3404757 or NZ_AP017367_1_834829_833447
2. 3-hydroxybenzaldehyde:NAD+ oxidoreductase (rxn07482_c0), EC 1.2.1.28
   H2O + NAD + 3-Hydroxybenzaldehyde <=> 2 H+ + NADH + 3-Hydroxybenzoate  (cytosol)
   Genes: NZ_AP017367_1_2937647_2939080 or NZ_AP017367_1_3377048_3378463 or NZ_AP017367_1_3406046_3404757 or NZ_AP017367_1_834829_833447

UDP-alpha-D-galacturonate biosynthesis I (from UDP-D-glucuronate)
1. UDPglucuronate 4-epimerase (rxn01008_c0), EC 5.1.3.6
   UDPglucuronate <=> UDPgalacturonate  (cytosol)
   Genes: NZ_AP017367_1_859910_858981

L-ascorbate biosynthesis V (euglena, D-galacturonate pathway)
1. UDPglucuronate 4-epimerase (rxn01008_c0), EC 5.1.3.6
   UDPglucuronate <=> UDPgalacturonate  (cytosol)
   Genes: NZ_AP017367_1_859910_858981

L-citrulline degradation
1. Carbamoyl-phosphate:L-ornithine carbamoyltransferase (rxn01019_c0), EC 2.1.3.3
   Carbamoylphosphate + Ornithine => Phosphate + H+ + Citrulline  (cytosol)

L-ornithine degradation II (Stickland reaction)
1. Carbamoyl-phosphate:L-ornithine carbamoyltransferase (rxn01019_c0), EC 2.1.3.3
   Carbamoylphosphate + Ornithine => Phosphate + H+ + Citrulline  (cytosol)

ARGDEGRAD-PWY2
1. Carbamoyl-phosphate:L-ornithine carbamoyltransferase (rxn01019_c0), EC 2.1.3.3
   Carbamoylphosphate + Ornithine => Phosphate + H+ + Citrulline  (cytosol)

S-methyl-5'-thioadenosine degradation II
1. S-methyl-5'-thioadenosine:phosphate S-methyl-5-thio-alpha-D-ribosyl-transferase (rxn01022_c0), EC 2.4.2.28
   Phosphate + 5-Methylthioadenosine <=> Adenine + methylthioribose-1-phosphate  (cytosol)
   Genes: NZ_AP017367_1_1898637_1899503 or NZ_AP017367_1_4641049_4640192
2. 5-deoxyadenosine phosphorylase (rxn39250_c0), EC 2.4.2.28
   Phosphate + 5'-Deoxyadenosine => Adenine + 5-Deoxyribose-1-phosphate  (cytosol)
   Genes: NZ_AP017367_1_1898637_1899503 or NZ_AP017367_1_4641049_4640192

aminopropanol phosphate biosynthesis II
1. L-Threonine:NAD+ oxidoreductase (rxn01068_c0), EC 1.1.1.103
   NAD + L-Threonine => H+ + NADH + L-2-Amino-acetoacetate  (cytosol)
   Genes: NZ_AP017367_1_4647429_4644829

L-threonine degradation II
1. L-Threonine:NAD+ oxidoreductase (rxn01068_c0), EC 1.1.1.103
   NAD + L-Threonine => H+ + NADH + L-2-Amino-acetoacetate  (cytosol)
   Genes: NZ_AP017367_1_4647429_4644829

UDP-beta-L-arabinose biosynthesis I (from UDP-alpha-D-xylose)
1. UDP-L-arabinose 4-epimerase (rxn01075_c0), EC 5.1.3.5
   UDP-L-arabinose <=> UDP-xylose  (cytosol)
   Genes: NZ_AP017367_1_220727_221695

L-serine biosynthesis I
1. 3-Phospho-D-glycerate:NAD+ 2-oxidoreductase (rxn01101_c0), EC 1.1.1.95
   3-Phosphoglycerate + NAD <=> H+ + NADH + 3-Phosphonooxypyruvate  (cytosol)
   Genes: NZ_AP017367_1_3996775_3995195

Rapoport-Luebering glycolytic shunt
1. 2,3-bisphospho-D-glycerate 2-phosphohydrolase (rxn01104_c0), EC 5.4.2.11, 3.1.3.13
   H2O + DPG => Phosphate + 2 H+ + 3-Phosphoglycerate  (cytosol)
   Genes: NZ_AP017367_1_5404072_5403413
2. 2-Phospho-D-glycerate 2,3-phosphomutase (rxn01106_c0), EC 5.4.2.12
   2-Phospho-D-glycerate <=> 3-Phosphoglycerate  (cytosol)
   Genes: NZ_AP017367_1_1991916_1990384 or NZ_AP017367_1_5404072_5403413

L-arabinose degradation I
1. ATP:D-ribulose 5-phosphotransferase (rxn01114_c0), EC 2.7.1.47
   ATP + D-Ribulose => H+ + ADP + D-Ribulose5-phosphate  (cytosol)
   Genes: NZ_AP017367_1_639768_641012

D-arabinose degradation II
1. ATP:D-ribulose 5-phosphotransferase (rxn01114_c0), EC 2.7.1.47
   ATP + D-Ribulose => H+ + ADP + D-Ribulose5-phosphate  (cytosol)
   Genes: NZ_AP017367_1_639768_641012

ribitol degradation
1. ATP:D-ribulose 5-phosphotransferase (rxn01114_c0), EC 2.7.1.47
   ATP + D-Ribulose => H+ + ADP + D-Ribulose5-phosphate  (cytosol)
   Genes: NZ_AP017367_1_639768_641012

succinoglycan biosynthesis
1. UDP galactose:undecaprenyl-phosphate galactose phosphotransferase (rxn01119_c0), EC 2.7.8.6
   UDP-galactose + Undecaprenylphosphate <=> UMP + alpha-D-Galactosyl-diphosphoundecaprenol  (cytosol)
   Genes: NZ_AP017367_1_5019514_5018420

Salmonella enterica serotype O:4 O antigen biosynthesis (group B1)
1. UDP galactose:undecaprenyl-phosphate galactose phosphotransferase (rxn01119_c0), EC 2.7.8.6
   UDP-galactose + Undecaprenylphosphate <=> UMP + alpha-D-Galactosyl-diphosphoundecaprenol  (cytosol)
   Genes: NZ_AP017367_1_5019514_5018420

Salmonella enterica serotype O:8 O antigen biosynthesis
1. UDP galactose:undecaprenyl-phosphate galactose phosphotransferase (rxn01119_c0), EC 2.7.8.6
   UDP-galactose + Undecaprenylphosphate <=> UMP + alpha-D-Galactosyl-diphosphoundecaprenol  (cytosol)
   Genes: NZ_AP017367_1_5019514_5018420

Salmonella enterica serotype O:9 O antigen biosynthesis
1. UDP galactose:undecaprenyl-phosphate galactose phosphotransferase (rxn01119_c0), EC 2.7.8.6
   UDP-galactose + Undecaprenylphosphate <=> UMP + alpha-D-Galactosyl-diphosphoundecaprenol  (cytosol)
   Genes: NZ_AP017367_1_5019514_5018420

Salmonella enterica serotype O:3,10 O antigen biosynthesis
1. UDP galactose:undecaprenyl-phosphate galactose phosphotransferase (rxn01119_c0), EC 2.7.8.6
   UDP-galactose + Undecaprenylphosphate <=> UMP + alpha-D-Galactosyl-diphosphoundecaprenol  (cytosol)
   Genes: NZ_AP017367_1_5019514_5018420

Salmonella enterica serotype O:9,46 O antigen biosynthesis
1. UDP galactose:undecaprenyl-phosphate galactose phosphotransferase (rxn01119_c0), EC 2.7.8.6
   UDP-galactose + Undecaprenylphosphate <=> UMP + alpha-D-Galactosyl-diphosphoundecaprenol  (cytosol)
   Genes: NZ_AP017367_1_5019514_5018420

Salmonella enterica serotype O:2 O antigen biosynthesis
1. UDP galactose:undecaprenyl-phosphate galactose phosphotransferase (rxn01119_c0), EC 2.7.8.6
   UDP-galactose + Undecaprenylphosphate <=> UMP + alpha-D-Galactosyl-diphosphoundecaprenol  (cytosol)
   Genes: NZ_AP017367_1_5019514_5018420

Salmonella enterica serotype O:9,46,27 O antigen biosynthesis
1. UDP galactose:undecaprenyl-phosphate galactose phosphotransferase (rxn01119_c0), EC 2.7.8.6
   UDP-galactose + Undecaprenylphosphate <=> UMP + alpha-D-Galactosyl-diphosphoundecaprenol  (cytosol)
   Genes: NZ_AP017367_1_5019514_5018420

Porphyromonas gingivalis O-LPS antigen biosynthesis
1. UDP galactose:undecaprenyl-phosphate galactose phosphotransferase (rxn01119_c0), EC 2.7.8.6
   UDP-galactose + Undecaprenylphosphate <=> UMP + alpha-D-Galactosyl-diphosphoundecaprenol  (cytosol)
   Genes: NZ_AP017367_1_5019514_5018420

methylamine degradation II
1. L-Glutamate:methylamine ligase (ADP-forming) (rxn01159_c0), EC 6.3.4.12
   ATP + L-Glutamate + Methanamine => Phosphate + H+ + ADP + N5-Methyl-L-glutamine  (cytosol)
   Genes: NZ_AP017367_1_4057495_4058580 or NZ_AP017367_1_630451_631698

D-arabitol degradation
1. ATP:D-xylulose 5-phosphotransferase (rxn01199_c0), EC 2.7.1.17
   ATP + D-Lyxulose => H+ + ADP + D-Xylulose5-phosphate  (cytosol)
   Genes: NZ_AP017367_1_2121586_2122833

xylitol degradation
1. ATP:D-xylulose 5-phosphotransferase (rxn01199_c0), EC 2.7.1.17
   ATP + D-Lyxulose => H+ + ADP + D-Xylulose5-phosphate  (cytosol)
   Genes: NZ_AP017367_1_2121586_2122833

D-xylose degradation I
1. ATP:D-xylulose 5-phosphotransferase (rxn01199_c0), EC 2.7.1.17
   ATP + D-Lyxulose => H+ + ADP + D-Xylulose5-phosphate  (cytosol)
   Genes: NZ_AP017367_1_2121586_2122833

L-histidine degradation III
1. 5,10-Methenyltetrahydrofolate 5-hydrolase(decyclizing) (rxn01211_c0), EC 3.5.4.9
   H2O + 5-10-Methenyltetrahydrofolate <=> H+ + 10-Formyltetrahydrofolate  (cytosol)
   Genes: NZ_AP017367_1_1611713_1612558

tetrahydrofolate salvage from 5,10-methenyltetrahydrofolate
1. 5,10-Methenyltetrahydrofolate 5-hydrolase(decyclizing) (rxn01211_c0), EC 3.5.4.9
   H2O + 5-10-Methenyltetrahydrofolate <=> H+ + 10-Formyltetrahydrofolate  (cytosol)
   Genes: NZ_AP017367_1_1611713_1612558
2. 10-Formyltetrahydrofolate:5'-phosphoribosylglycinamide formyltransferase (rxn03004_c0), EC 2.1.2.2
   10-Formyltetrahydrofolate + GAR <=> H+ + Tetrahydrofolate + N-Formyl-GAR  (cytosol)

geranyl diphosphate biosynthesis
1. Dimethylallyl-diphosphate:isopentenyl-diphosphate (rxn01213_c0), EC 2.5.1.1
   Isopentenyldiphosphate + DMAPP <=> PPi + H+ + Geranyldiphosphate  (cytosol)
   Genes: NZ_AP017367_1_1612841_1613728

trans, trans-farnesyl diphosphate biosynthesis
1. Dimethylallyl-diphosphate:isopentenyl-diphosphate (rxn01213_c0), EC 2.5.1.1
   Isopentenyldiphosphate + DMAPP <=> PPi + H+ + Geranyldiphosphate  (cytosol)
   Genes: NZ_AP017367_1_1612841_1613728
2. Geranyl-diphosphate:isopentenyl-diphosphate geranyltrans-transferase (rxn01466_c0), EC 2.5.1.10
   Isopentenyldiphosphate + Geranyldiphosphate => PPi + H+ + Farnesyldiphosphate  (cytosol)
   Genes: NZ_AP017367_1_1612841_1613728

(3S)-linalool biosynthesis
1. Dimethylallyl-diphosphate:isopentenyl-diphosphate (rxn01213_c0), EC 2.5.1.1
   Isopentenyldiphosphate + DMAPP <=> PPi + H+ + Geranyldiphosphate  (cytosol)
   Genes: NZ_AP017367_1_1612841_1613728

linalool biosynthesis I
1. Dimethylallyl-diphosphate:isopentenyl-diphosphate (rxn01213_c0), EC 2.5.1.1
   Isopentenyldiphosphate + DMAPP <=> PPi + H+ + Geranyldiphosphate  (cytosol)
   Genes: NZ_AP017367_1_1612841_1613728

ipsdienol biosynthesis
1. Dimethylallyl-diphosphate:isopentenyl-diphosphate (rxn01213_c0), EC 2.5.1.1
   Isopentenyldiphosphate + DMAPP <=> PPi + H+ + Geranyldiphosphate  (cytosol)
   Genes: NZ_AP017367_1_1612841_1613728

viridicatumtoxin biosynthesis
1. Dimethylallyl-diphosphate:isopentenyl-diphosphate (rxn01213_c0), EC 2.5.1.1
   Isopentenyldiphosphate + DMAPP <=> PPi + H+ + Geranyldiphosphate  (cytosol)
   Genes: NZ_AP017367_1_1612841_1613728

(3R)-linalool biosynthesis
1. Dimethylallyl-diphosphate:isopentenyl-diphosphate (rxn01213_c0), EC 2.5.1.1
   Isopentenyldiphosphate + DMAPP <=> PPi + H+ + Geranyldiphosphate  (cytosol)
   Genes: NZ_AP017367_1_1612841_1613728

L-glutamate degradation IX (via 4-aminobutanoate)
1. 3-Sulfo-L-alanine carboxy-lyase (taurine-forming) (rxn01231_c0), EC 4.1.1.29
   H+ + L-Cysteate => CO2 + Taurine  (cytosol)
   Genes: NZ_AP017367_1_2358988_2357783

taurine degradation III
1. Taurine:2-oxoglutarate aminotransferase (rxn01233_c0), EC 2.6.1.55
   2-Oxoglutarate + Taurine => L-Glutamate + Sulfoacetaldehyde  (cytosol)
   Genes: NZ_AP017367_1_4393671_4392385

bacilysin biosynthesis
1. Chorismate pyruvatemutase (rxn01256_c0), EC 5.4.99.5
   Chorismate => Prephenate  (cytosol)
   Genes: NZ_AP017367_1_3978707_3977406

4-aminobenzoate biosynthesis
1. chorismate:L-glutamine aminotransferase (rxn01257_c0), EC 2.6.1.85, 6.3.5.8
   L-Glutamine + Chorismate <=> L-Glutamate + ADC  (cytosol)
   Genes: NZ_AP017367_1_3964487_3965068 and (NZ_AP017367_1_4929096_4927561 or NZ_AP017367_1_4994466_4992703)
2. 4-amino-4-deoxychorismate pyruvate-lyase (rxn03841_c0), EC 4.1.3.38
   ADC => H+ + Pyruvate + ABEE  (cytosol)
   Genes: NZ_AP017367_1_4994466_4992703

chloramphenicol biosynthesis
1. chorismate:L-glutamine aminotransferase (rxn01257_c0), EC 2.6.1.85, 6.3.5.8
   L-Glutamine + Chorismate <=> L-Glutamate + ADC  (cytosol)
   Genes: NZ_AP017367_1_3964487_3965068 and (NZ_AP017367_1_4929096_4927561 or NZ_AP017367_1_4994466_4992703)

2,3-dihydroxybenzoate biosynthesis
1. Chorismate hydroxymutase (rxn01258_c0), EC 5.4.4.2
   Chorismate <=> Isochorismate  (cytosol)
   Genes: NZ_AP017367_1_3978707_3977406

salicylate biosynthesis I
1. Chorismate hydroxymutase (rxn01258_c0), EC 5.4.4.2
   Chorismate <=> Isochorismate  (cytosol)
   Genes: NZ_AP017367_1_3978707_3977406

salicylate biosynthesis II
1. Chorismate hydroxymutase (rxn01258_c0), EC 5.4.4.2
   Chorismate <=> Isochorismate  (cytosol)
   Genes: NZ_AP017367_1_3978707_3977406

L-carnitine biosynthesis
1. (R)-Lactaldehyde:NAD+ 2-oxidoreductase (rxn01273_c0), EC 1.2.1.47
   H2O + NAD + D-Lactaldehyde => 2 H+ + NADH + D-Lactate  (cytosol)
   Genes: NZ_AP017367_1_1610186_1608744 or NZ_AP017367_1_3377036_3378457 or NZ_AP017367_1_3406301_3404772 or NZ_AP017367_1_834829_833447
2. 4-Trimethylammoniobutanal:NAD+ 1-oxidoreductase (rxn02350_c0), EC 1.2.1.47
   H2O + NAD + 4-Trimethylammoniobutanal <=> 2 H+ + NADH + gamma-butyrobetaine  (cytosol)
   Genes: NZ_AP017367_1_1610186_1608744 or NZ_AP017367_1_2937653_2939086 or NZ_AP017367_1_3377036_3378457 or NZ_AP017367_1_3406301_3404772 or NZ_AP017367_1_834829_833447

3-dehydroquinate biosynthesis I
1. Phosphoenolpyruvate:D-erythrose-4-phosphate C-(1-carboxyvinyl)transferase (phosphate hydrolysing, 2-carboxy-2-oxoethyl-forming) (rxn01332_c0), EC 2.5.1.54, 4.1.2.15
   H2O + Phosphoenolpyruvate + D-Erythrose4-phosphate => Phosphate + DAHP  (cytosol)
   Genes: NZ_AP017367_1_1465390_1466160 or NZ_AP017367_1_2974781_2973759
2. 2-Dehydro-3-deoxy-D-arabino-heptonate 7-phosphate phosphate-lyase (cyclyzing) (rxn02212_c0), EC 4.2.3.4, 4.6.1.3
   DAHP => Phosphate + 5-Dehydroquinate  (cytosol)
   Genes: NZ_AP017367_1_163376_162357

phenylpropanoid biosynthesis
1. S-Adenosyl-L-methionine:caffeoyl-CoA 3-O-methyltransferase (rxn01426_c0), EC 2.1.1.104
   S-Adenosyl-L-methionine + Caffeoyl-CoA <=> H+ + S-Adenosyl-homocysteine + Feruloyl-CoA  (cytosol)
   Genes: NZ_AP017367_1_202061_202708
2. S-adenosyl-L-methionine:caffeoyl-CoA 3-O-methyltransferase (rxn04432_c0), EC 2.1.1.104
   S-Adenosyl-L-methionine + 5-Hydroxyferuloyl-CoA <=> 2 H+ + S-Adenosyl-homocysteine + Sinapoyl-CoA  (cytosol)
   Genes: NZ_AP017367_1_202061_202708

chlorogenic acid biosynthesis I
1. S-Adenosyl-L-methionine:caffeoyl-CoA 3-O-methyltransferase (rxn01426_c0), EC 2.1.1.104
   S-Adenosyl-L-methionine + Caffeoyl-CoA <=> H+ + S-Adenosyl-homocysteine + Feruloyl-CoA  (cytosol)
   Genes: NZ_AP017367_1_202061_202708
2. S-adenosyl-L-methionine:caffeoyl-CoA 3-O-methyltransferase (rxn04432_c0), EC 2.1.1.104
   S-Adenosyl-L-methionine + 5-Hydroxyferuloyl-CoA <=> 2 H+ + S-Adenosyl-homocysteine + Sinapoyl-CoA  (cytosol)
   Genes: NZ_AP017367_1_202061_202708

curcuminoid biosynthesis
1. S-Adenosyl-L-methionine:caffeoyl-CoA 3-O-methyltransferase (rxn01426_c0), EC 2.1.1.104
   S-Adenosyl-L-methionine + Caffeoyl-CoA <=> H+ + S-Adenosyl-homocysteine + Feruloyl-CoA  (cytosol)
   Genes: NZ_AP017367_1_202061_202708
2. S-adenosyl-L-methionine:caffeoyl-CoA 3-O-methyltransferase (rxn04432_c0), EC 2.1.1.104
   S-Adenosyl-L-methionine + 5-Hydroxyferuloyl-CoA <=> 2 H+ + S-Adenosyl-homocysteine + Sinapoyl-CoA  (cytosol)
   Genes: NZ_AP017367_1_202061_202708

scopoletin biosynthesis
1. S-Adenosyl-L-methionine:caffeoyl-CoA 3-O-methyltransferase (rxn01426_c0), EC 2.1.1.104
   S-Adenosyl-L-methionine + Caffeoyl-CoA <=> H+ + S-Adenosyl-homocysteine + Feruloyl-CoA  (cytosol)
   Genes: NZ_AP017367_1_202061_202708
2. S-adenosyl-L-methionine:caffeoyl-CoA 3-O-methyltransferase (rxn04432_c0), EC 2.1.1.104
   S-Adenosyl-L-methionine + 5-Hydroxyferuloyl-CoA <=> 2 H+ + S-Adenosyl-homocysteine + Sinapoyl-CoA  (cytosol)
   Genes: NZ_AP017367_1_202061_202708

coumarins biosynthesis (engineered)
1. S-Adenosyl-L-methionine:caffeoyl-CoA 3-O-methyltransferase (rxn01426_c0), EC 2.1.1.104
   S-Adenosyl-L-methionine + Caffeoyl-CoA <=> H+ + S-Adenosyl-homocysteine + Feruloyl-CoA  (cytosol)
   Genes: NZ_AP017367_1_202061_202708
2. S-adenosyl-L-methionine:caffeoyl-CoA 3-O-methyltransferase (rxn04432_c0), EC 2.1.1.104
   S-Adenosyl-L-methionine + 5-Hydroxyferuloyl-CoA <=> 2 H+ + S-Adenosyl-homocysteine + Sinapoyl-CoA  (cytosol)
   Genes: NZ_AP017367_1_202061_202708

phenylpropanoids methylation (ice plant)
1. S-Adenosyl-L-methionine:caffeoyl-CoA 3-O-methyltransferase (rxn01426_c0), EC 2.1.1.104
   S-Adenosyl-L-methionine + Caffeoyl-CoA <=> H+ + S-Adenosyl-homocysteine + Feruloyl-CoA  (cytosol)
   Genes: NZ_AP017367_1_202061_202708
2. S-adenosyl-L-methionine:caffeoyl-CoA 3-O-methyltransferase (rxn04432_c0), EC 2.1.1.104
   S-Adenosyl-L-methionine + 5-Hydroxyferuloyl-CoA <=> 2 H+ + S-Adenosyl-homocysteine + Sinapoyl-CoA  (cytosol)
   Genes: NZ_AP017367_1_202061_202708

avenanthramide biosynthesis
1. S-Adenosyl-L-methionine:caffeoyl-CoA 3-O-methyltransferase (rxn01426_c0), EC 2.1.1.104
   S-Adenosyl-L-methionine + Caffeoyl-CoA <=> H+ + S-Adenosyl-homocysteine + Feruloyl-CoA  (cytosol)
   Genes: NZ_AP017367_1_202061_202708
2. S-adenosyl-L-methionine:caffeoyl-CoA 3-O-methyltransferase (rxn04432_c0), EC 2.1.1.104
   S-Adenosyl-L-methionine + 5-Hydroxyferuloyl-CoA <=> 2 H+ + S-Adenosyl-homocysteine + Sinapoyl-CoA  (cytosol)
   Genes: NZ_AP017367_1_202061_202708

L-arginine degradation XI
1. 4-Guanidinobutanoate amidinohydrolase (rxn01462_c0), EC 3.5.3.7
   H2O + 4-Guanidinobutanoate => Urea + GABA  (cytosol)
   Genes: NZ_AP017367_1_5471301_5470387

L-arginine degradation XII
1. 4-Guanidinobutanoate amidinohydrolase (rxn01462_c0), EC 3.5.3.7
   H2O + 4-Guanidinobutanoate => Urea + GABA  (cytosol)
   Genes: NZ_AP017367_1_5471301_5470387
2. 2-oxo-5-Guanidinopentanoate carboxy-lyase (rxn02274_c0), EC 4.1.1.75
   H+ + 2-Oxo-5-guanidinopentanoate => CO2 + 4-Guanidinobutanal  (cytosol)

methyl phomopsenoate biosynthesis
1. Geranyl-diphosphate:isopentenyl-diphosphate geranyltrans-transferase (rxn01466_c0), EC 2.5.1.10
   Isopentenyldiphosphate + Geranyldiphosphate => PPi + H+ + Farnesyldiphosphate  (cytosol)
   Genes: NZ_AP017367_1_1612841_1613728
2. trans,trans-Farnesyl-diphosphate:isopentenyl-diphosphate farnesyltranstransferase (rxn01486_c0), EC 2.5.1.29
   Farnesyldiphosphate + Isopentenyldiphosphate => PPi + H+ + Geranylgeranyl diphosphate  (cytosol)
   Genes: NZ_AP017367_1_1612841_1613728

Entner-Doudoroff shunt
1. 6-Phospho-D-gluconate hydro-lyase(2-dehydro-3-deoxy-6-phospho-D-gluconate-forming) (rxn01477_c0), EC 4.2.1.12
   6-Phospho-D-gluconate => H2O + 2-Keto-3-deoxy-6-phosphogluconate  (cytosol)
   Genes: NZ_AP017367_1_753655_751985
2. 6-Phospho-D-gluconate hydro-lyase(2-dehydro-3-deoxy-6-phospho-D-gluconate-forming) (rxn15296_c0), EC 4.2.1.12
   6-Phospho-D-gluconate => H2O + 2-Dehydro-3-deoxy-D-galactonate 6-phosphate  (cytosol)
   Genes: NZ_AP017367_1_753655_751985

geranylgeranyl diphosphate biosynthesis
1. trans,trans-Farnesyl-diphosphate:isopentenyl-diphosphate farnesyltranstransferase (rxn01486_c0), EC 2.5.1.29
   Farnesyldiphosphate + Isopentenyldiphosphate => PPi + H+ + Geranylgeranyl diphosphate  (cytosol)
   Genes: NZ_AP017367_1_1612841_1613728

fusicoccin A biosynthesis
1. trans,trans-Farnesyl-diphosphate:isopentenyl-diphosphate farnesyltranstransferase (rxn01486_c0), EC 2.5.1.29
   Farnesyldiphosphate + Isopentenyldiphosphate => PPi + H+ + Geranylgeranyl diphosphate  (cytosol)
   Genes: NZ_AP017367_1_1612841_1613728

plaunotol biosynthesis
1. trans,trans-Farnesyl-diphosphate:isopentenyl-diphosphate farnesyltranstransferase (rxn01486_c0), EC 2.5.1.29
   Farnesyldiphosphate + Isopentenyldiphosphate => PPi + H+ + Geranylgeranyl diphosphate  (cytosol)
   Genes: NZ_AP017367_1_1612841_1613728

paspaline biosynthesis
1. trans,trans-Farnesyl-diphosphate:isopentenyl-diphosphate farnesyltranstransferase (rxn01486_c0), EC 2.5.1.29
   Farnesyldiphosphate + Isopentenyldiphosphate => PPi + H+ + Geranylgeranyl diphosphate  (cytosol)
   Genes: NZ_AP017367_1_1612841_1613728

brassicicene C biosynthesis
1. trans,trans-Farnesyl-diphosphate:isopentenyl-diphosphate farnesyltranstransferase (rxn01486_c0), EC 2.5.1.29
   Farnesyldiphosphate + Isopentenyldiphosphate => PPi + H+ + Geranylgeranyl diphosphate  (cytosol)
   Genes: NZ_AP017367_1_1612841_1613728

ophiobolin F biosynthesis
1. trans,trans-Farnesyl-diphosphate:isopentenyl-diphosphate farnesyltranstransferase (rxn01486_c0), EC 2.5.1.29
   Farnesyldiphosphate + Isopentenyldiphosphate => PPi + H+ + Geranylgeranyl diphosphate  (cytosol)
   Genes: NZ_AP017367_1_1612841_1613728

phytyl diphosphate biosynthesis
1. geranylgeranyl reductase (rxn01487_c0), EC 1.3.1.83
   3 H+ + 3 NADPH + Geranylgeranyl diphosphate => 3 NADP + Phytyl diphosphate  (cytosol)
   Genes: NZ_AP017367_1_5169485_5168307

N-acetylneuraminate and N-acetylmannosamine degradation I
1. N-Acetyl-D-glucosamine 6-phosphate 2-epimerase (rxn01506_c0), EC 5.1.3.9
   N-Acetyl-D-glucosamine 6-phosphate <=> N-Acetylmannosamine 6-phosphate  (cytosol)
   Genes: NZ_AP017367_1_1681265_1680606
2. N-Acyl-D-glucosamine 6-phosphate 2-epimerase (rxn06240_c0), EC 5.1.3.9
   N-Acyl-D-mannosamine 6-phosphate <=> N-Acyl-D-glucosamine 6-phosphate  (cytosol)
   Genes: NZ_AP017367_1_1681265_1680606

rutin degradation
1. quercetin:oxygen 2,3-oxidoreductase (decyclizing) (rxn01555_c0), EC 1.13.11.24
   H+ + O2 + Quercetin <=> CO + 2-Protocatechoylphloroglucinolcarboxylate  (cytosol)
   Genes: NZ_AP017367_1_4874732_4875427

L-lysine degradation III
1. 5-Aminopentanoate:2-oxoglutarate aminotransferase (rxn01631_c0), EC 2.6.1.48
   2-Oxoglutarate + 5-Aminopentanoate <=> L-Glutamate + 5-Oxopentanoate  (cytosol)
   Genes: NZ_AP017367_1_4855117_4853894
2. glutarate-semialdehyde:NAD+ oxidoreductase (rxn01729_c0), EC 1.2.1.20
   H2O + NAD + 5-Oxopentanoate <=> 2 H+ + NADH + Glutarate  (cytosol)
   Genes: NZ_AP017367_1_1610147_1608759 or NZ_AP017367_1_2937659_2939098 or NZ_AP017367_1_3377045_3378466 or NZ_AP017367_1_3406301_3404772 or NZ_AP017367_1_834856_833459

L-lysine degradation IV
1. 5-Aminopentanoate:2-oxoglutarate aminotransferase (rxn01631_c0), EC 2.6.1.48
   2-Oxoglutarate + 5-Aminopentanoate <=> L-Glutamate + 5-Oxopentanoate  (cytosol)
   Genes: NZ_AP017367_1_4855117_4853894
2. glutarate-semialdehyde:NAD+ oxidoreductase (rxn01729_c0), EC 1.2.1.20
   H2O + NAD + 5-Oxopentanoate <=> 2 H+ + NADH + Glutarate  (cytosol)
   Genes: NZ_AP017367_1_1610147_1608759 or NZ_AP017367_1_2937659_2939098 or NZ_AP017367_1_3377045_3378466 or NZ_AP017367_1_3406301_3404772 or NZ_AP017367_1_834856_833459

dTDP-D-forosamine biosynthesis
1. dTTP:alpha-D-glucose-1-phosphate thymidylyltransferase (rxn01675_c0), EC 2.7.7.24
   Glucose-1-phosphate + TTP <=> PPi + dTDPglucose  (cytosol)
   Genes: NZ_AP017367_1_1483647_1484717 or NZ_AP017367_1_4778615_4779688
2. dTDPglucose 4,6-hydro-lyase (rxn01997_c0), EC 4.2.1.46
   dTDPglucose => H2O + dTDP-4-oxo-6-deoxy-D-glucose  (cytosol)
   Genes: NZ_AP017367_1_1484869_1485894 or NZ_AP017367_1_4779820_4780836

dTDP-D-desosamine biosynthesis
1. dTTP:alpha-D-glucose-1-phosphate thymidylyltransferase (rxn01675_c0), EC 2.7.7.24
   Glucose-1-phosphate + TTP <=> PPi + dTDPglucose  (cytosol)
   Genes: NZ_AP017367_1_1483647_1484717 or NZ_AP017367_1_4778615_4779688
2. dTDPglucose 4,6-hydro-lyase (rxn01997_c0), EC 4.2.1.46
   dTDPglucose => H2O + dTDP-4-oxo-6-deoxy-D-glucose  (cytosol)
   Genes: NZ_AP017367_1_1484869_1485894 or NZ_AP017367_1_4779820_4780836

dTDP-3-acetamido-alpha-D-fucose biosynthesis
1. dTTP:alpha-D-glucose-1-phosphate thymidylyltransferase (rxn01675_c0), EC 2.7.7.24
   Glucose-1-phosphate + TTP <=> PPi + dTDPglucose  (cytosol)
   Genes: NZ_AP017367_1_1483647_1484717 or NZ_AP017367_1_4778615_4779688
2. dTDPglucose 4,6-hydro-lyase (rxn01997_c0), EC 4.2.1.46
   dTDPglucose => H2O + dTDP-4-oxo-6-deoxy-D-glucose  (cytosol)
   Genes: NZ_AP017367_1_1484869_1485894 or NZ_AP017367_1_4779820_4780836

dTDP-D-olivose, dTDP-D-oliose and dTDP-D-mycarose biosynthesis
1. dTTP:alpha-D-glucose-1-phosphate thymidylyltransferase (rxn01675_c0), EC 2.7.7.24
   Glucose-1-phosphate + TTP <=> PPi + dTDPglucose  (cytosol)
   Genes: NZ_AP017367_1_1483647_1484717 or NZ_AP017367_1_4778615_4779688
2. dTDPglucose 4,6-hydro-lyase (rxn01997_c0), EC 4.2.1.46
   dTDPglucose => H2O + dTDP-4-oxo-6-deoxy-D-glucose  (cytosol)
   Genes: NZ_AP017367_1_1484869_1485894 or NZ_AP017367_1_4779820_4780836

dTDP-L-olivose biosynthesis
1. dTTP:alpha-D-glucose-1-phosphate thymidylyltransferase (rxn01675_c0), EC 2.7.7.24
   Glucose-1-phosphate + TTP <=> PPi + dTDPglucose  (cytosol)
   Genes: NZ_AP017367_1_1483647_1484717 or NZ_AP017367_1_4778615_4779688
2. dTDPglucose 4,6-hydro-lyase (rxn01997_c0), EC 4.2.1.46
   dTDPglucose => H2O + dTDP-4-oxo-6-deoxy-D-glucose  (cytosol)
   Genes: NZ_AP017367_1_1484869_1485894 or NZ_AP017367_1_4779820_4780836

dTDP-L-mycarose biosynthesis
1. dTTP:alpha-D-glucose-1-phosphate thymidylyltransferase (rxn01675_c0), EC 2.7.7.24
   Glucose-1-phosphate + TTP <=> PPi + dTDPglucose  (cytosol)
   Genes: NZ_AP017367_1_1483647_1484717 or NZ_AP017367_1_4778615_4779688
2. dTDPglucose 4,6-hydro-lyase (rxn01997_c0), EC 4.2.1.46
   dTDPglucose => H2O + dTDP-4-oxo-6-deoxy-D-glucose  (cytosol)
   Genes: NZ_AP017367_1_1484869_1485894 or NZ_AP017367_1_4779820_4780836

dTDP-L-megosamine biosynthesis
1. dTTP:alpha-D-glucose-1-phosphate thymidylyltransferase (rxn01675_c0), EC 2.7.7.24
   Glucose-1-phosphate + TTP <=> PPi + dTDPglucose  (cytosol)
   Genes: NZ_AP017367_1_1483647_1484717 or NZ_AP017367_1_4778615_4779688
2. dTDPglucose 4,6-hydro-lyase (rxn01997_c0), EC 4.2.1.46
   dTDPglucose => H2O + dTDP-4-oxo-6-deoxy-D-glucose  (cytosol)
   Genes: NZ_AP017367_1_1484869_1485894 or NZ_AP017367_1_4779820_4780836